Valine, leucine and isoleucine degradation - Gardnerella vaginalis 409-05
KEGG pathway gva00280
Organism: Gardnerella vaginalis 409-05 (Prokaryotes > Bacteria > Actinomycetota > Gardnerella)
Projected from a reference pathway through KEGG orthologs, so not all of it need apply to this organism.
Only part of this genome's gene assignments is listed here.
Class: Metabolism > Amino acid metabolism

Reactions
- L-Leucine <=> 4-Methyl-2-oxopentanoate. L-Leucine + 2-Oxoglutarate <=> 4-Methyl-2-oxopentanoate + L-Glutamate (R01090, EC 2.6.1.42). Catalysed by branched-chain amino acid aminotransferase: ilvE (HMPREF0424_0858).
- Propanoyl-CoA => (S)-Methylmalonyl-CoA. ATP + Propanoyl-CoA + HCO3- <=> ADP + Orthophosphate + (S)-Methylmalonyl-CoA (R01859, EC 6.4.1.3). Catalysed by propionyl-CoA carboxylase beta subunit: HMPREF0424_1198; acetyl-CoA/propionyl-CoA/long-chain acyl-CoA carboxylase, biotin carboxylase, biotin carboxyl carrier protein: HMPREF0424_1199.
- Acetyl-CoA <=> Acetoacetyl-CoA. 2 Acetyl-CoA <=> CoA + Acetoacetyl-CoA (R00238, EC 2.3.1.9). Catalysed by acetyl-CoA C-acetyltransferase: HMPREF0424_0362.
- Acetyl-CoA + Acetoacetyl-CoA => (S)-3-Hydroxy-3-methylglutaryl-CoA. (S)-3-Hydroxy-3-methylglutaryl-CoA + CoA <=> Acetyl-CoA + H2O + Acetoacetyl-CoA (R01978, EC 2.3.3.10). Catalysed by hydroxymethylglutaryl-CoA synthase: HMPREF0424_0359.
- L-Valine <=> 3-Methyl-2-oxobutanoic acid. L-Valine + 2-Oxoglutarate <=> 3-Methyl-2-oxobutanoic acid + L-Glutamate (R01214, EC 2.6.1.42). Catalysed by branched-chain amino acid aminotransferase: ilvE.
- L-Isoleucine <=> (S)-3-Methyl-2-oxopentanoic acid. L-Isoleucine + 2-Oxoglutarate <=> (S)-3-Methyl-2-oxopentanoic acid + L-Glutamate (R02199, EC 2.6.1.42). Catalysed by branched-chain amino acid aminotransferase: ilvE.
